One subsystem of SRR22360818_bin.16 (ParkinsonLab/Chicken_microbiome), a genome-scale metabolic model of an organism or community that the file does not name: 7 reactions and 1 gene.

reaction | equation | compartment | EC | gene rule | PMID
L-Aspartate:2-oxoglutarate aminotransferase | 2-Oxoglutarate + L-Aspartate ⇌ L-Glutamate + Oxaloacetate | cytosol | 2.6.1.1 | k141_53393_15073_16215 | -
L-Phenylalanine:2-oxoglutarate aminotransferase | 2-Oxoglutarate + L-Phenylalanine ⇌ L-Glutamate + Phenylpyruvate | cytosol | 2.6.1.1, 2.6.1.57, 2.6.1.27 | k141_53393_15073_16215 | -
L-Tyrosine:2-oxoglutarate aminotransferase | 2-Oxoglutarate + L-Tyrosine ⇌ L-Glutamate + p-hydroxyphenylpyruvate | cytosol | 2.6.1.1 | k141_53393_15073_16215 | -
L-Cysteine:2-oxoglutarate aminotransferase | 2-Oxoglutarate + L-Cysteine ⇌ L-Glutamate + Mercaptopyruvate | cytosol | 2.6.1.1 | k141_53393_15073_16215 | -
L-Cysteate:2-oxoglutarate aminotransferase | 2-Oxoglutarate + L-Cysteate ⇌ L-Glutamate + 3-Sulfopyruvate | cytosol | 2.6.1.1 | k141_53393_15073_16215 | -
3-Sulfino-L-alanine:2-oxoglutarate aminotransferase | 2-Oxoglutarate + 3-Sulfinoalanine ⇌ L-Glutamate + 3-Sulfinopyruvate | cytosol | 2.6.1.1 | k141_53393_15073_16215 | -
L-erythro-4-Hydroxyglutamate:2-oxoglutarate aminotransferase | 2-Oxoglutarate + (2S,4R)-2-amino-4-hydroxypentanedioate ⇌ L-Glutamate + (2R)-2-hydroxy-4-oxopentanedioate | cytosol | 2.6.1.1 | k141_53393_15073_16215 | -

Subsystem: L-aspartate degradation I